Benzoate degradation in Staphylococcus aureus subsp. aureus DSM 20231
Subsystem of 1241616.6 (emmamglass/PATHGENN), a genome-scale metabolic model of Staphylococcus aureus subsp. aureus DSM 20231. It holds 8 reactions and 10 genes.
The model file names no subsystems; reactions are grouped by the subsystem or pathway that their identifiers have in BiGG, VMH, KEGG or MetaCyc, so a group may be only a fragment of its pathway.
Gene identifiers with a prefix, such as pgq:FK545_10920, appear to be sequence matches in KEGG and can belong to other species.

reaction | equation | compartment | EC | gene rule | PMID
4-Carboxymethylbut-3-en-4-olide enol-lactonohydrolase | 3-oxoadipate-enol-lactone + H2O <-> 3-Oxoadipate + H+ | cytosol | 3.1.1.24 | pgq:FK545_10920 or pyg:AWM70_15485 or sscu:CEP64_11260 | -
2-Hydroxy-4-oxobutane-1,2,4-tricarboxylate 2,3-hydro-lyase | 4-Carboxy-4-hydroxy-2-oxoadipate <-> 4-Oxalomesaconate + H2O | cytosol | 4.2.1.83 | mse:Msed_1056 | -
2,3-dihydroxybenzenesulfonate 2,3-dioxygenase | 3-Sulfocatechol + H2O + O2 -> 2-Hydroxymuconate + 2 H+ + Sulfite | cytosol | 1.13.11.2 | sac:SACOL1207 or sac:SACOL2533 | -
4-oxalocrotonate tautomerase | 2-Hydroxymuconate <-> 4-Oxalocrotonate | cytosol | 5.3.2.-, 5.3.2.6 | sau:SAS044 | -
2,3-Dihydroxybenzoate carboxy-lyase | 2,3-Dihydroxybenzoate + H+ -> CO2 + Catechol | cytosol | 4.1.1.46 | psin:CAK95_14285 | -
Catechol:oxygen 2,3-oxidoreductase(decyclizing) | Catechol + O2 -> 2-Hydroxymuconic semialdehyde + H+ | cytosol | 1.13.11.2 | sac:SACOL1207 or sac:SACOL2533 | -
3-hydroxypimeloyl-CoA:NAD+ oxidoreductase | 3-Hydroxypimelyl-CoA + NAD <-> 3-Ketopimelyl-CoA + NADH + H+ | cytosol | 1.1.1.259 | sac:SACOL0212 | -
dicarboxylate 3oxoacyl-coa thiolase (c7:0) | 3-Ketopimelyl-CoA + CoA <-> Acetyl-CoA + Glutaryl-CoA | cytosol | 2.3.1.- | sao:SAOUHSC_00195 | -